Homo sapiens (matthiaskoenig/cy3sbml): Valine, Leucine, and Isoleucine Metabolism
Organism: Homo sapiens
21 reactions and 23 genes.

1. Valine transaminase (VALTA), EC 2.6.1.42, 2.6.1.6
   2-Oxoglutarate + L-Valine <-> 3-Methyl-2-oxobutanoate + L-Glutamate  (cytosol)
   Genes: BCAT1

2. Isoleucine transaminase (ILETA), EC 2.6.1.42
   2-Oxoglutarate + L-Isoleucine <-> (S)-3-Methyl-2-oxopentanoate + L-Glutamate  (cytosol)
   Genes: BCAT1

3. 2-oxoisovalerate dehydrogenase (acylating; 3-methyl-2-oxopentanoate), mitochondrial (OIVD3m), EC 1.2.1, 1.2.1.25
   (S)-3-Methyl-2-oxopentanoate + CoA + NAD+ -> 2-Methylbutanoyl-CoA + CO2 + NADH  (mitochondria)
   Genes: DBT and BCKDHB and BCKDHA and DLD

4. 2-methylacyl-coa dehydrogenase, trans-2-Methylbut-2-enoyl-CoA forming (ACOAD10m), EC 1.3.99.3
   2-Methylbutanoyl-CoA + FAD -> Trans-2-Methylbut-2-enoyl-CoA + FADH2  (mitochondria)
   Genes: ACADM or ACADSB

5. Enoyl-coa hydratase, 3-Hydroxy-2-methylbutyryl-CoA forming (ECOAH9m), EC 4.2.1.17
   Trans-2-Methylbut-2-enoyl-CoA + H2O <-> (S)-3-Hydroxy-2-methylbutyryl-CoA  (mitochondria)
   Genes: ECHS1 and HADHB and HADHA

6. (2S,3S)-3-hydroxy-2-methylbutanoyl-CoA:NAD+ oxidoreductase (HACD9m), EC 1.1.1.178, 1.1.1.35
   (S)-3-Hydroxy-2-methylbutyryl-CoA + NAD+ <-> 2-Methyl-3-acetoacetyl-CoA + H+ + NADH  (mitochondria)
   Genes: HSD17B10

7. Acetyl-CoA C-acyltransferase (ACACT10m), EC 2.3.1.16, 2.3.1.9
   2-Methyl-3-acetoacetyl-CoA + CoA <-> Acetyl-CoA + Propanoyl-CoA  (mitochondria)
   Genes: ACAT1

8. Propionyl-CoA carboxylase, mitochondrial (PPCOACm), EC 6.4.1.3
   ATP + Bicarbonate + Propanoyl-CoA -> ADP + H+ + (S)-Methylmalonyl-CoA + Phosphate  (mitochondria)
   Genes: PCCB and PCCA

9. Methylmalonyl-CoA epimerase/racemase (MMEm), EC 5.1.99.1
   (R)-Methylmalonyl-CoA <-> (S)-Methylmalonyl-CoA  (mitochondria)
   Genes: MCEE

10. 2-oxoisovalerate dehydrogenase (acylating; 3-methyl-2-oxobutanoate), mitochondrial (OIVD2m), EC 1.2.1.25
   3-Methyl-2-oxobutanoate + CoA + NAD+ -> CO2 + Isobutyryl-CoA + NADH  (mitochondria)
   Genes: DBT and BCKDHB and BCKDHA and DLD

11. 2-methylacyl-coa dehydrogenase, 2-Methylprop-2-enoyl-CoA forming (ACOAD9m), EC 1.3.8, 1.3.99.3
   FAD + Isobutyryl-CoA -> 2-Methylprop-2-enoyl-CoA + FADH2  (mitochondria)
   Genes: ACAD8 or ACADM

12. Enoyl-coa hydratase, 3-Hydroxyisobutyryl-CoA forming (ECOAH12m), EC 4.2.1.17
   2-Methylprop-2-enoyl-CoA + H2O <-> (S)-3-Hydroxyisobutyryl-CoA  (mitochondria)
   Genes: ECHS1 and HADHB and HADHA

13. 3-hydroxyisobutyryl-CoA hydrolase, mitochondrial (3HBCOAHLm), EC 3.1.2.4
   (S)-3-Hydroxyisobutyryl-CoA + H2O -> 3-Hydroxy-2-methylpropanoate + CoA + H+  (mitochondria)

14. 3-hydroxyisobutyrate dehydrogenase, mitochondrial (HIBDm), EC 1.1.1.31
   3-Hydroxy-2-methylpropanoate + NAD+ <-> 2-Methyl-3-oxopropanoate + H+ + NADH  (mitochondria)
   Genes: HIBADH

15. Malonate-semialdehyde dehydrogenase (acetylating), mitochondrial (MMTSADm), EC 1.2.1.18
   2-Methyl-3-oxopropanoate + CoA + NAD+ -> H+ + (R)-Methylmalonyl-CoA + NADH  (mitochondria)

16. Methylmalonyl-CoA mutase (MMMm), EC 5.4.99.2
   (R)-Methylmalonyl-CoA <-> Succinyl-CoA  (mitochondria)
   Genes: MMUT [MUT]

17. 3-oxoacid CoA-transferase (OCOAT1m), EC 2.8.3.5
   Acetoacetate + Succinyl-CoA <-> Acetoacetyl-CoA + Succinate  (mitochondria)
   Genes: OXCT1

18. 2-oxoisovalerate dehydrogenase (acylating; 4-methyl-2-oxopentaoate), mitochondrial (OIVD1m), EC 1.2.1, 1.2.1.25
   4-Methyl-2-oxopentanoate + CoA + NAD+ -> CO2 + Isovaleryl-CoA + NADH  (mitochondria)
   Genes: DBT and BCKDHB and BCKDHA and DLD

19. Isovaleryl-coa dehydrogenase (ACOAD8m), EC 1.3.8.4, 1.3.8.7, 1.3.99.10
   FAD + Isovaleryl-CoA -> 3-Methylbut-2-enoyl-CoA + FADH2  (mitochondria)
   Genes: IVD

20. Methylcrotonoyl-CoA carboxylase, mitochondrial (MCCCrm), EC 6.4.1.4
   3-Methylbut-2-enoyl-CoA + ATP + Bicarbonate <-> 3-Methylglutaconyl-CoA + ADP + H+ + Phosphate  (mitochondria)
   Genes: MCCC1 and MCCC2

21. Methylglutaconyl-coa hydratase (MGCHrm), EC 4.2.1.18
   3-Methylglutaconyl-CoA + H2O <-> Hydroxymethylglutaryl CoA C27H39N7O20P3S  (mitochondria)
   Genes: AUH

Genes: BCAT1, PCCB, PCCA, DBT, BCKDHB, BCKDHA, DLD, OXCT1, MMUT, ECHS1, HADHB, HADHA, ACAD8, ACADM, IVD, ACADSB, ACAT1, MCEE, AUH, MCCC1, MCCC2, HIBADH, HSD17B10